# Cardiolipin Biosynthesis CL(18:1(9Z)/16:1(9Z)/20:5(5Z,8Z,11Z,14Z,17Z)/18:2(9Z,12Z)) (SMP0652258)

Organism: Rattus norvegicus
Category: Metabolite Pathway / Metabolic
Propagated by homology from SMP02143

## Description
Cardiolipin (CL) is an important component of the inner mitochondrial membrane where it constitutes about 20% of the total lipid composition. It is essential for the optimal function of numerous enzymes that are involved in mitochondrial energy metabolism (Wikipedia). Cardiolipin biosynthesis occurs mainly in the mitochondria, but there also exists an alternative synthesis route for CDP-diacylglycerol that takes place in the endoplasmic reticulum. This second route may supplement this pathway. All membrane-localized enzymes are coloured dark green in the image. First, dihydroxyacetone phosphate (or glycerone phosphate) from glycolysis is used by the cytosolic enzyme glycerol-3-phosphate dehydrogenase [NAD(+)] to synthesize sn-glycerol 3-phosphate. Second, the mitochondrial outer membrane enzyme glycerol-3-phosphate acyltransferase esterifies an acyl-group to the sn-1 position of sn-glycerol 3-phosphate to form 1-acyl-sn-glycerol 3-phosphate (lysophosphatidic acid or LPA). Third, the enzyme 1-acyl-sn-glycerol-3-phosphate acyltransferase converts LPA into phosphatidic acid (PA or 1,2-diacyl-sn-glycerol 3-phosphate) by esterifying an acyl-group to the sn-2 position of the glycerol backbone. PA is then transferred to the inner mitochondrial membrane to continue cardiolipin synthesis. Fourth, magnesium-dependent phosphatidate cytidylyltransferase catalyzes the conversion of PA into CDP-diacylglycerol. Fifth, CDP-diacylglycerol--glycerol-3-phosphate 3-phosphatidyltransferase synthesizes phosphatidylglycerophosphate (PGP). Sixth, phosphatidylglycerophosphatase and protein-tyrosine phosphatase dephosphorylates PGP to form phosphatidylglycerol (PG). Last, cardiolipin synthase catalyzes the synthesis of cardiolipin by transferring a phosphatidyl group from a second CDP-diacylglycerol to PG. It requires a divalent metal cation cofactor.

## References
PMID 15057822, PMID 22673903, PMID 15489334, PMID 15632090